Organism: Homo sapiens
Category: Metabolic

Description:
A triglyceride (TG, triacylglycerol, TAG, or triacylglyceride) is an ester derived from glycerol and three fatty acids. Triglycerides are the main constituents of body fat in humans and other animals, as well as vegetable fat. They are also present in the blood to enable the bidirectional transference of adipose fat and blood glucose from the liver, and are a major component of human skin oils. (Wikipedia) De novo biosynthesis of triglycerides is also known as the phosphatidic acid pathway, and it is mainly associated with the liver and adipose tissue. All membrane-localized enzymes are coloured dark green in the image. First, dihydroxyacetone phosphate (or glycerone phosphate) from glycolysis is used by the cytosolic enzyme glycerol-3-phosphate dehydrogenase [NAD(+)] to synthesize sn-glycerol 3-phosphate. Second, the mitochondrial outer membrane enzyme glycerol-3-phosphate acyltransferase esterifies an acyl-group to the sn-1 position of sn-glycerol 3-phosphate to form 1-acyl-sn-glycerol 3-phosphate (lysophosphatidic acid or LPA). The next three steps are localized to the endoplasmic reticulum membrane. The enzyme 1-acyl-sn-glycerol-3-phosphate acyltransferase converts LPA into phosphatidic acid (1,2-diacyl-sn-glycerol 3-phosphate) by esterifying an acyl-group to the sn-2 position of the glycerol backbone. Next, magnesium-dependent phosphatidate phosphatase catalyzes the conversion of phosphatidic acid into diacylglycerol. Last, the enzyme diacylglycerol O-acyltransferase synthesizes triacylglycerol from diacylglycerol and a fatty acyl-CoA.

Steps:
1. NADH + Dihydroxyacetone phosphate + Hydrogen Ion => NAD + Glycerol 3-phosphate; catalyst: Glycerol-3-phosphate dehydrogenase [NAD(+)], cytoplasmic (GPD1)
2. Tetracosanoyl-CoA + Glycerol 3-phosphate => Coenzyme A + LPA(24:0/0:0); catalyst: Glycerol-3-phosphate acyltransferase 1, mitochondrial (GPAM)
3. LPA(24:0/0:0) + gamma-Linolenoyl-CoA => Coenzyme A + PA(24:0/18:3(6Z,9Z,12Z)); catalyst: 1-acyl-sn-glycerol-3-phosphate acyltransferase alpha (AGPAT1)
4. Water + PA(24:0/18:3(6Z,9Z,12Z)) => DG(24:0/18:3(6Z,9Z,12Z)/0:0) + Phosphate; catalyst: Phosphatidate phosphatase LPIN1 (LPIN1)
5. Docosahexaenoyl-CoA + DG(24:0/18:3(6Z,9Z,12Z)/0:0) => Coenzyme A + TG(24:0/18:3(6Z,9Z,12Z)/22:6(4Z,7Z,10Z,13Z,16Z,19Z)); catalyst: Diacylglycerol O-acyltransferase 1 (DGAT1)

Linked pathways:
Glycolysis via Dihydroxyacetone phosphate

Proteins:
Glycerol-3-phosphate acyltransferase 1, mitochondrial (GPAM, Q9HCL2); Glycerol-3-phosphate dehydrogenase [NAD(+)], cytoplasmic (GPD1, P21695); 1-acyl-sn-glycerol-3-phosphate acyltransferase alpha (AGPAT1, Q99943); Diacylglycerol O-acyltransferase 1 (DGAT1, O75907); Phosphatidate phosphatase LPIN1 (LPIN1, Q14693)

Metabolites:
Coenzyme A; DG(24:0/18:3(6Z,9Z,12Z)/0:0); Dihydroxyacetone phosphate; Docosahexaenoyl-CoA; Glycerol 3-phosphate; Hydrogen Ion; LPA(24:0/0:0); NAD; NADH; PA(24:0/18:3(6Z,9Z,12Z)); Phosphate; TG(24:0/18:3(6Z,9Z,12Z)/22:6(4Z,7Z,10Z,13Z,16Z,19Z)); Tetracosanoyl-CoA; Water; gamma-Linolenoyl-CoA

References:
PMID 18238778, PMID 21873652, PMID 16214399, PMID 8944226, PMID 24549054, PMID 7772607, PMID 14702039, PMID 17974005

Pathway: De Novo Triacylglycerol Biosynthesis TG(24:0/18:3(6Z,9Z,12Z)/22:6(4Z,7Z,10Z,13Z,16Z,19Z)) (SMP0020428, PW021303)